Flagellar assembly - Zymomonas mobilis subsp. mobilis NCIMB 11163
KEGG pathway zmn02040
Organism: Zymomonas mobilis subsp. mobilis NCIMB 11163 (Prokaryotes > Bacteria > Alphaproteobacteria > Zymomonas)
Derived from the reference map by orthology, which does not show that the pathway is active here.
Class: Cellular Processes > Cell motility

Genes:
- Za10_0641: flagellar basal body P-ring formation protein FlgA [K02386]
- Za10_0644: flagellar basal-body rod protein FlgB [K02387]
- Za10_0645: flagellar basal-body rod protein FlgC [K02388]
- Za10_0646: flagellar basal-body rod modification protein FlgD [K02389]
- Za10_0647: flagellar hook protein FlgE [K02390]
- Za10_0648: flagellar basal-body rod protein FlgF [K02391]
- Za10_0649: flagellar basal-body rod protein FlgG [K02392]
- Za10_0650: flagellar L-ring protein FlgH [K02393]
- Za10_0651: flagellar P-ring protein FlgI [K02394]
- Za10_0652: peptidoglycan hydrolase FlgJ [K02395]
- Za10_0653: flagellar hook-associated protein 1 [K02396]
- Za10_0654: flagellar hook-associated protein 3 FlgL [K02397]
- Za10_0640: negative regulator of flagellin synthesis FlgM [K02398]
- Za10_0638: flagellar biosynthesis protein FlhA [K02400]
- Za10_0616: flagellar biosynthesis protein FlhB [K02401]
- Za10_0636: RNA polymerase sigma factor FliA [K02405]
- Za10_0633: flagellin [K02406]
- Za10_0615: flagellar hook-associated protein 2 [K02407]
- Za10_0630: flagellar hook-basal body complex protein FliE [K02408]
- Za10_0629: flagellar M-ring protein FliF [K02409]
- Za10_0628: flagellar motor switch protein FliG [K02410]
- Za10_0627: flagellar assembly protein FliH [K02411]
- Za10_0626: ATPase, FliI/YscN family [K02412; EC 7.4.2.8]
- Za10_0623: flagellar protein FliL [K02415]
- Za10_0622: flagellar motor switch protein FliM [K02416]
- Za10_0621: flagellar motor switch protein FliN [K02417]
- Za10_0620: flagellar protein FliO/FliZ [K02418]
- Za10_0619: flagellar biosynthesis protein FliP [K02419]
- Za10_0618: flagellar biosynthesis protein FliQ [K02420]
- Za10_0617: flagellar biosynthesis protein FliR [K02421]
- Za10_0614: flagellar secretion chaperone FliS [K02422]
- Za10_1594: RNA polymerase primary sigma factor [K03086]
- Za10_0946: RNA polymerase sigma-54 factor [K03092]
- Za10_0441: sigma-54 dependent transcriptional regulator, flagellar regulatory protein [K10941]
- Za10_0631: two-component system, response regulator FlrC [K10943]
